Pathway: Inositol phosphate metabolism - Sporosarcina sp. PTS2304
KEGG pathway spos00562
Organism: Sporosarcina sp. PTS2304 (Prokaryotes > Bacteria > Bacilli > Sporosarcina)
Projected from a reference pathway through KEGG orthologs, so not all of it need apply to this organism.
Only part of this genome's gene assignments is listed here.
Class: Metabolism > Carbohydrate metabolism

Reactions:
  Glycerone phosphate => D-Glyceraldehyde 3-phosphate. D-Glyceraldehyde 3-phosphate <=> Glycerone phosphate (R01015, EC 5.3.1.1). Catalysed by triosephosphate isomerase (TIM): DV702_08970.
